Aminobenzoate degradation - Caulobacter sp. FWC26
KEGG pathway cauf00627
Organism: Caulobacter sp. FWC26 (Prokaryotes > Bacteria > Alphaproteobacteria > Caulobacter)
Derived from the reference map by orthology, which does not show that the pathway is active here.
Only part of this genome's gene assignments is listed here.
Class: Metabolism > Xenobiotics biodegradation and metabolism

Reactions:
Links Ferulate and Feruloyl-CoA. Ferulate + CoA + ATP <=> Feruloyl-CoA + Products of ATP breakdown (R05744, EC 6.2.1.34). Catalysed by trans-feruloyl-CoA synthase: CSW63_20390.
Phenol => 4-Hydroxybenzoate. 4-Hydroxybenzoate <=> Phenol + CO2 (R01238, EC 4.1.1.61). Catalysed by flavin prenyltransferase: CSW63_20160.
Benzamide => Benzoate. Benzamide + H2O <=> Benzoate + Ammonia (R05590, EC 3.5.1.4). Catalysed by amidase: CSW63_08385, CSW63_14155.
